model_synecho (BioSystemsUM/biomeneco): Glycolysis / Gluconeogenesis
Organism: an organism or community that the file does not name
20 reactions and 26 genes.

1. 2-Phospho-D-glycerate <=> Phosphoenolpyruvate + H2O, EC 4.2.1.11
   2-Phospho-D-glycerate ⇌ Phosphoenolpyruvate + H2O  (cytoplasmic)
   Genes: WP_010874230.1

2. Ethanol + NADP+ <=> Acetaldehyde + NADPH + H+, EC 1.1.1.2, 1.1.1.71
   NADP+ + Ethanol ⇌ NADPH + Acetaldehyde + H+  (cytoplasmic)
   Genes: WP_010874320.1 or WP_020862295.1

3. Ethanol + NAD+ <=> Acetaldehyde + NADH + H+, EC 1.1.1.1, 1.1.1.71
   Ethanol + NAD+ ⇌ NADH + Acetaldehyde + H+  (cytoplasmic)
   Genes: WP_010871793.1

4. H2O + NAD+ + Acetaldehyde <=> NADH + Acetate + 2 H+, EC 1.2.1.5, 1.2.1.3
   NAD+ + H2O + Acetaldehyde ⇌ Acetate + NADH + 2 H+  (cytoplasmic)
   Genes: WP_010873792.1

5. ATP + Acetate + CoA => AMP + Diphosphate + Acetyl-CoA, EC 6.2.1.1
   Acetate + CoA + ATP → Diphosphate + AMP + Acetyl-CoA  (cytoplasmic)
   Genes: WP_010873726.1

6. ATP + beta-D-Glucose <=> ADP + beta-D-Glucose 6-phosphate, EC 2.7.1.1, 2.7.1.2
   beta-D-Glucose + ATP ⇌ ADP + beta-D-Glucose 6-phosphate + H+  (cytoplasmic)
   Genes: WP_010873839.1 or WP_010873261.1

7. beta-D-Glucose 6-phosphate <=> beta-D-Fructose 6-phosphate, EC 5.3.1.9
   beta-D-Glucose 6-phosphate ⇌ beta-D-Fructose 6-phosphate  (cytoplasmic)
   Genes: WP_010872791.1

8. alpha-D-Glucose 6-phosphate <=> beta-D-Fructose 6-phosphate, EC 5.3.1.9
   alpha-D-Glucose 6-phosphate ⇌ beta-D-Fructose 6-phosphate  (cytoplasmic)
   Genes: WP_010872791.1

9. ATP + beta-D-Fructose 6-phosphate <=> ADP + beta-D-Fructose 1,6-bisphosphate, EC 2.7.1.11
   ATP + beta-D-Fructose 6-phosphate ⇌ ADP + H+ + beta-D-Fructose 1,6-bisphosphate  (cytoplasmic)
   Genes: WP_010873994.1 or WP_010871475.1

10. beta-D-Fructose 1,6-bisphosphate <=> Glycerone phosphate + D-Glyceraldehyde 3-phosphate, EC 4.1.2.13
   beta-D-Fructose 1,6-bisphosphate ⇌ D-Glyceraldehyde 3-phosphate + Glycerone phosphate  (cytoplasmic)
   Genes: WP_010873412.1 or WP_010873024.1

11. D-Glyceraldehyde 3-phosphate <=> Glycerone phosphate, EC 5.3.1.1
   D-Glyceraldehyde 3-phosphate ⇌ Glycerone phosphate  (cytoplasmic)
   Genes: WP_010873374.1

12. D-Glyceraldehyde 3-phosphate + Orthophosphate + NAD+ <=> 3-Phospho-D-glyceroyl phosphate + NADH + H+, EC 1.2.1.12, 1.2.1.59
   D-Glyceraldehyde 3-phosphate + Orthophosphate + NAD+ ⇌ 3-Phospho-D-glyceroyl phosphate + NADH + H+  (cytoplasmic)
   Genes: WP_010874115.1 or WP_014407094.1

13. ATP + 3-Phospho-D-glycerate <=> ADP + 3-Phospho-D-glyceroyl phosphate, EC 2.7.2.3
   ATP + 3-Phospho-D-glycerate ⇌ 3-Phospho-D-glyceroyl phosphate + ADP  (cytoplasmic)
   Genes: WP_010873144.1

14. D-Glyceraldehyde 3-phosphate + Orthophosphate + NADP+ <=> 3-Phospho-D-glyceroyl phosphate + NADPH + H+, EC 1.2.1.13, 1.2.1.59
   D-Glyceraldehyde 3-phosphate + NADP+ + Orthophosphate ⇌ 3-Phospho-D-glyceroyl phosphate + NADPH + H+  (cytoplasmic)
   Genes: WP_010874115.1

15. alpha-D-Glucose 6-phosphate <=> beta-D-Glucose 6-phosphate, EC 5.3.1.9, 5.1.3.15
   alpha-D-Glucose 6-phosphate ⇌ beta-D-Glucose 6-phosphate  (cytoplasmic)
   Genes: WP_010872791.1

16. ATP + alpha-D-Glucose <=> ADP + alpha-D-Glucose 6-phosphate, EC 2.7.1.1, 2.7.1.2
   alpha-D-Glucose + ATP ⇌ ADP + alpha-D-Glucose 6-phosphate + H+  (cytoplasmic)
   Genes: WP_010873839.1 or WP_010873261.1

17. D-Glucose 1-phosphate <=> alpha-D-Glucose 6-phosphate, EC 5.4.2.2, 5.4.2.5
   D-Glucose 1-phosphate ⇌ alpha-D-Glucose 6-phosphate  (cytoplasmic)
   Genes: WP_041426079.1 or WP_010874179.1

18. 2-Phospho-D-glycerate <=> 3-Phospho-D-glycerate, EC 5.4.2.12, 5.4.2.11
   2-Phospho-D-glycerate ⇌ 3-Phospho-D-glycerate  (cytoplasmic)
   Genes: WP_010873233.1

19. Pyruvate + Thiamin diphosphate => 2-(alpha-Hydroxyethyl)thiamine diphosphate + CO2, EC 2.2.1.6, 1.2.4.1, 4.1.1.1
   2-(alpha-Hydroxyethyl)thiamine diphosphate + CO2 → Thiamin diphosphate + Pyruvate + H+  (cytoplasmic)
   Genes: WP_010872604.1 or WP_014407139.1 or WP_010873216.1 or WP_274703325.1 or WP_010872075.1

20. ATP + H2O + Pyruvate => Orthophosphate + AMP + Phosphoenolpyruvate + 2 H+, EC 2.7.9.2
   ATP + H2O + Pyruvate → Phosphoenolpyruvate + AMP + Orthophosphate + 2 H+  (cytoplasmic)
   Genes: WP_010873895.1

Genes: WP_010872791.1, WP_010874230.1, WP_010873895.1, WP_010873726.1, WP_010873144.1, WP_010874320.1, WP_020862295.1, WP_010873839.1, WP_010873261.1, WP_010874115.1, WP_014407094.1, WP_010871793.1, WP_010873792.1, WP_010873233.1, WP_010873374.1, WP_010872604.1, WP_014407139.1, WP_010873216.1, WP_274703325.1, WP_010872075.1, WP_041426079.1, WP_010874179.1, WP_010873412.1, WP_010873024.1, WP_010873994.1, WP_010871475.1